# Cardiolipin Biosynthesis CL(22:6(4Z,7Z,10Z,13Z,16Z,19Z)/16:0/22:6(4Z,7Z,10Z,13Z,16Z,19Z)/22:5(7Z,10Z,13Z,16Z,19Z)) (SMP0095634, PW096655)

Organism: Rattus norvegicus
Category: Metabolic

## Summary
Cardiolipin (CL) is an important component of the inner mitochondrial membrane where it constitutes about 20% of the total lipid composition. It is essential for the optimal function of numerous enzymes that are involved in mitochondrial energy metabolism (Wikipedia). Cardiolipin biosynthesis occurs mainly in the mitochondria, but there also exists an alternative synthesis route for CDP-diacylglycerol that takes place in the endoplasmic reticulum. This second route may supplement this pathway. All membrane-localized enzymes are coloured dark green in the image. First, dihydroxyacetone phosphate (or glycerone phosphate) from glycolysis is used by the cytosolic enzyme glycerol-3-phosphate dehydrogenase [NAD(+)] to synthesize sn-glycerol 3-phosphate. Second, the mitochondrial outer membrane enzyme glycerol-3-phosphate acyltransferase esterifies an acyl-group to the sn-1 position of sn-glycerol 3-phosphate to form 1-acyl-sn-glycerol 3-phosphate (lysophosphatidic acid or LPA). Third, the enzyme 1-acyl-sn-glycerol-3-phosphate acyltransferase converts LPA into phosphatidic acid (PA or 1,2-diacyl-sn-glycerol 3-phosphate) by esterifying an acyl-group to the sn-2 position of the glycerol backbone. PA is then transferred to the inner mitochondrial membrane to continue cardiolipin synthesis. Fourth, magnesium-dependent phosphatidate cytidylyltransferase catalyzes the conversion of PA into CDP-diacylglycerol. Fifth, CDP-diacylglycerol--glycerol-3-phosphate 3-phosphatidyltransferase synthesizes phosphatidylglycerophosphate (PGP). Sixth, phosphatidylglycerophosphatase and protein-tyrosine phosphatase dephosphorylates PGP to form phosphatidylglycerol (PG). Last, cardiolipin synthase catalyzes the synthesis of cardiolipin by transferring a phosphatidyl group from a second CDP-diacylglycerol to PG. It requires a divalent metal cation cofactor.

## Proteins
Phosphatidate cytidylyltransferase (Cds2, G3V8W2); Phosphatidylglycerophosphatase and protein-tyrosine phosphatase 1 (Ptpmt1, G3V7B6); CDP-diacylglycerol--glycerol-3-phosphate 3-phosphatidyltransferase (Pgs1, D4A5W8); Cardiolipin synthase (CMP-forming) (Crls1, Q5U2V5); Glycerol-3-phosphate dehydrogenase [NAD(+)] (Gpd1l, D3ZAP9); Glycerol-3-phosphate acyltransferase 2, mitochondrial (Gpat2, D3ZI76); 1-acylglycerol-3-phosphate O-acyltransferase 1

## Metabolites
CDP-DG(22:6(4Z,7Z,10Z,13Z,16Z,19Z)/16:0); CDP-DG(22:6(4Z,7Z,10Z,13Z,16Z,19Z)/22:5(7Z,10Z,13Z,16Z,19Z)); CL(22:6(4Z,7Z,10Z,13Z,16Z,19Z)/16:0/22:6(4Z,7Z,10Z,13Z,16Z,19Z)/22:5(7Z,10Z,13Z,16Z,19Z)); Coenzyme A; Cytidine monophosphate; Cytidine triphosphate; Dihydroxyacetone phosphate; Docosahexaenoyl-CoA; Glycerol 3-phosphate; Hydrogen Ion; LPA(22:6(4Z,7Z,10Z,13Z,16Z,19Z)/0:0); NAD; NADH; PA(22:6(4Z,7Z,10Z,13Z,16Z,19Z)/16:0); PG(22:6(4Z,7Z,10Z,13Z,16Z,19Z)/16:0); PGP(22:6(4Z,7Z,10Z,13Z,16Z,19Z)/16:0); Palmityl-CoA; Phosphate; Pyrophosphate; Water

## Reactions
1. NADH + Dihydroxyacetone phosphate + Hydrogen Ion => NAD + Glycerol 3-phosphate; catalysed by Glycerol-3-phosphate dehydrogenase [NAD(+)], cytoplasmic (Gpd1l)
2. Docosahexaenoyl-CoA + Glycerol 3-phosphate => Coenzyme A + LPA(22:6(4Z,7Z,10Z,13Z,16Z,19Z)/0:0); catalysed by Glycerol-3-phosphate acyltransferase 2, mitochondrial (Gpat2)
3. Palmityl-CoA + LPA(22:6(4Z,7Z,10Z,13Z,16Z,19Z)/0:0) => Coenzyme A + PA(22:6(4Z,7Z,10Z,13Z,16Z,19Z)/16:0); catalysed by 1-acylglycerol-3-phosphate O-acyltransferase 1
4. Transport: PA(22:6(4Z,7Z,10Z,13Z,16Z,19Z)/16:0) [Mitochondrial Outer Membrane] => PA(22:6(4Z,7Z,10Z,13Z,16Z,19Z)/16:0) [Mitochondrial Inner Membrane]
5. Cytidine triphosphate + PA(22:6(4Z,7Z,10Z,13Z,16Z,19Z)/16:0) => Pyrophosphate + CDP-DG(22:6(4Z,7Z,10Z,13Z,16Z,19Z)/16:0); catalysed by Phosphatidate cytidylyltransferase (Cds2); EC 2.7.7.41
6. CDP-DG(22:6(4Z,7Z,10Z,13Z,16Z,19Z)/16:0) + Glycerol 3-phosphate => Cytidine monophosphate + PGP(22:6(4Z,7Z,10Z,13Z,16Z,19Z)/16:0); catalysed by CDP-diacylglycerol--glycerol-3-phosphate 3-phosphatidyltransferase (Pgs1); EC 2.7.8.5
7. Water + PGP(22:6(4Z,7Z,10Z,13Z,16Z,19Z)/16:0) => Phosphate + PG(22:6(4Z,7Z,10Z,13Z,16Z,19Z)/16:0); catalysed by Phosphatidylglycerophosphatase and protein-tyrosine phosphatase 1 (Ptpmt1)
8. PG(22:6(4Z,7Z,10Z,13Z,16Z,19Z)/16:0) + CDP-DG(22:6(4Z,7Z,10Z,13Z,16Z,19Z)/22:5(7Z,10Z,13Z,16Z,19Z)) => Cytidine monophosphate + CL(22:6(4Z,7Z,10Z,13Z,16Z,19Z)/16:0/22:6(4Z,7Z,10Z,13Z,16Z,19Z)/22:5(7Z,10Z,13Z,16Z,19Z)); catalysed by Cardiolipin synthase (CMP-forming) (Crls1)

## Linked pathways
Glycolysis via Dihydroxyacetone phosphate